Pathway: Metabolic pathways - Thiomonas arsenitoxydans (part 2 of 7)
KEGG pathway thi01100
Organism: Thiomonas arsenitoxydans (Prokaryotes > Bacteria > Betaproteobacteria > Thiomonas)
Derived from the reference map by orthology, which does not show that the pathway is active here.

Valine/isoleucine biosynthesis, pyruvate => valine / 2-oxobutanoate => isoleucine (module M00019, complete in this genome)
3. 3-Hydroxy-3-methyl-2-oxobutanoic acid => (R)-2,3-Dihydroxy-3-methylbutanoate. (R)-2,3-Dihydroxy-3-methylbutanoate + NADP+ <=> 3-Hydroxy-3-methyl-2-oxobutanoic acid + NADPH + H+ (R04440, EC 1.1.1.86). Catalysed by ketol-acid reductoisomerase: ilvC.
Alternative to steps 2-3: (S)-2-Acetolactate => (R)-2,3-Dihydroxy-3-methylbutanoate. (R)-2,3-Dihydroxy-3-methylbutanoate + NADP+ <=> (S)-2-Acetolactate + NADPH + H+ (R04439, EC 1.1.1.86). Catalysed by ketol-acid reductoisomerase: ilvC.
4. (R)-2,3-Dihydroxy-3-methylbutanoate <=> 3-Methyl-2-oxobutanoic acid. (R)-2,3-Dihydroxy-3-methylbutanoate <=> 3-Methyl-2-oxobutanoic acid + H2O (R04441, EC 4.2.1.9). Catalysed by dihydroxy-acid dehydratase: ilvD (THI_1766), ilv3 (THI_1823).
5. 3-Methyl-2-oxobutanoic acid <=> L-Valine. L-Valine + 2-Oxoglutarate <=> 3-Methyl-2-oxobutanoic acid + L-Glutamate (R01214, EC 2.6.1.42). Catalysed by branched-chain amino acid aminotransferase: ilvE (THI_3313).
6. New starting compound: 2-Oxobutanoate <=> (S)-2-Aceto-2-hydroxybutanoate. Pyruvate + 2-Oxobutanoate <=> (S)-2-Aceto-2-hydroxybutanoate + CO2 (R08648, EC 2.2.1.6). Catalysed by acetolactate synthase I/II/III large subunit: ilvI; acetolactate synthase I/III small subunit: ilvH.
7. (S)-2-Aceto-2-hydroxybutanoate <=> (R)-3-Hydroxy-3-methyl-2-oxopentanoate (R05069, EC 1.1.1.86). Catalysed by ketol-acid reductoisomerase: ilvC.
8. (R)-3-Hydroxy-3-methyl-2-oxopentanoate => (R)-2,3-Dihydroxy-3-methylpentanoate. (R)-2,3-Dihydroxy-3-methylpentanoate + NADP+ <=> (R)-3-Hydroxy-3-methyl-2-oxopentanoate + NADPH + H+ (R05068, EC 1.1.1.86). Catalysed by ketol-acid reductoisomerase: ilvC.
9. (R)-2,3-Dihydroxy-3-methylpentanoate <=> (S)-3-Methyl-2-oxopentanoic acid. (R)-2,3-Dihydroxy-3-methylpentanoate <=> (S)-3-Methyl-2-oxopentanoic acid + H2O (R05070, EC 4.2.1.9). Catalysed by dihydroxy-acid dehydratase: ilvD, ilv3.
10. (S)-3-Methyl-2-oxopentanoic acid <=> L-Isoleucine. L-Isoleucine + 2-Oxoglutarate <=> (S)-3-Methyl-2-oxopentanoic acid + L-Glutamate (R02199, EC 2.6.1.42). Catalysed by branched-chain amino acid aminotransferase: ilvE.

Heme biosynthesis, plants and bacteria, glutamate => heme (module M00121, complete in this genome)
1. L-Glutamate <=> L-Glutamyl-tRNA(Glu). tRNA(Glu) + L-Glutamate + ATP <=> L-Glutamyl-tRNA(Glu) + Diphosphate + AMP (R05578, EC 6.1.1.17). Catalysed by glutamyl-tRNA synthetase: gltX (THI_2691).
2. L-Glutamyl-tRNA(Glu) <=> (S)-4-Amino-5-oxopentanoate. L-Glutamyl-tRNA(Glu) + NADPH + H+ <=> (S)-4-Amino-5-oxopentanoate + tRNA(Glu) + NADP+ (R04109, EC 1.2.1.70). Catalysed by glutamyl-tRNA reductase: hemA (THI_3030).
3. (S)-4-Amino-5-oxopentanoate <=> 5-Aminolevulinate. 5-Aminolevulinate <=> (S)-4-Amino-5-oxopentanoate (R02272, EC 5.4.3.8). Catalysed by glutamate-1-semialdehyde 2,1-aminomutase: THI_0190, hemL (THI_2935).
4. 5-Aminolevulinate <=> Porphobilinogen. 2 5-Aminolevulinate <=> Porphobilinogen + 2 H2O (R00036, EC 4.2.1.24). Catalysed by porphobilinogen synthase: hemB (THI_0330).
5. Porphobilinogen <=> Hydroxymethylbilane. 4 Porphobilinogen + H2O <=> Hydroxymethylbilane + 4 Ammonia (R00084, EC 2.5.1.61). Catalysed by hydroxymethylbilane synthase: hemC (THI_2268).
6. Hydroxymethylbilane <=> Uroporphyrinogen III. Hydroxymethylbilane <=> Uroporphyrinogen III + H2O (R03165, EC 4.2.1.75). Catalysed by uroporphyrinogen-III synthase: THI_2267.
7. Uroporphyrinogen III <=> Coproporphyrinogen III. Uroporphyrinogen III <=> Coproporphyrinogen III + 4 CO2 (R03197, EC 4.1.1.37). Catalysed by uroporphyrinogen decarboxylase: hemE (THI_3745).
8. Coproporphyrinogen III <=> Protoporphyrinogen IX. Coproporphyrinogen III + Oxygen <=> Protoporphyrinogen IX + 2 CO2 + 2 H2O (R03220, EC 1.3.3.3). Catalysed by coproporphyrinogen III oxidase: hemF (THI_2743). Alternatively: Coproporphyrinogen III + 2 S-Adenosyl-L-methionine <=> Protoporphyrinogen IX + 2 CO2 + 2 L-Methionine + 2 5'-Deoxyadenosine (R06895, EC 1.3.98.3). Catalysed by oxygen-independent coproporphyrinogen III oxidase: hemN (THI_3789).
9. Protoporphyrinogen IX <=> Protoporphyrin. Protoporphyrinogen IX + 3 Acceptor <=> Protoporphyrin + 3 Reduced acceptor (R12605, EC 1.3.99.-). Catalysed by protoporphyrinogen IX oxidase: conserved hypothetical protein (THI_0331).
10. Protoporphyrin <=> Heme. Protoporphyrin + Fe2+ <=> Heme + 2 H+ (R00310, EC 4.98.1.1). Catalysed by protoporphyrin/coproporphyrin ferrochelatase: hemH (THI_2090).

Histidine biosynthesis, PRPP => histidine (module M00026, complete in this genome)
1. 5-Phospho-alpha-D-ribose 1-diphosphate <=> 1-(5-Phospho-D-ribosyl)-ATP. 1-(5-Phospho-D-ribosyl)-ATP + Diphosphate <=> ATP + 5-Phospho-alpha-D-ribose 1-diphosphate (R01071, EC 2.4.2.17). Catalysed by ATP phosphoribosyltransferase: THI_1112; ATP phosphoribosyltransferase regulatory subunit: THI_2188.
2. 1-(5-Phospho-D-ribosyl)-ATP <=> Phosphoribosyl-AMP. 1-(5-Phospho-D-ribosyl)-ATP + H2O <=> Phosphoribosyl-AMP + Diphosphate (R04035, EC 3.6.1.31). Catalysed by phosphoribosyl-AMP cyclohydrolase / phosphoribosyl-ATP pyrophosphohydrolase: THI_1119.
3. Phosphoribosyl-AMP <=> 5-(5-Phospho-D-ribosylaminoformimino)-1-(5-phosphoribosyl)-imidazole-4-carboxamide. Phosphoribosyl-AMP + H2O <=> 5-(5-Phospho-D-ribosylaminoformimino)-1-(5-phosphoribosyl)-imidazole-4-carboxamide (R04037, EC 3.5.4.19). Catalysed by phosphoribosyl-AMP cyclohydrolase / phosphoribosyl-ATP pyrophosphohydrolase: THI_1119.
4. 5-(5-Phospho-D-ribosylaminoformimino)-1-(5-phosphoribosyl)-imidazole-4-carboxamide <=> N-(5'-Phospho-D-1'-ribulosylformimino)-5-amino-1-(5''-phospho-D-ribosyl)-4-imidazolecarboxamide (R04640, EC 5.3.1.16). Catalysed by phosphoribosylformimino-5-aminoimidazole carboxamide ribotide isomerase: hisA (THI_1117).
5. N-(5'-Phospho-D-1'-ribulosylformimino)-5-amino-1-(5''-phospho-D-ribosyl)-4-imidazolecarboxamide <=> D-erythro-1-(Imidazol-4-yl)glycerol 3-phosphate. N-(5'-Phospho-D-1'-ribulosylformimino)-5-amino-1-(5''-phospho-D-ribosyl)-4-imidazolecarboxamide + L-Glutamine <=> D-erythro-1-(Imidazol-4-yl)glycerol 3-phosphate + 1-(5'-Phosphoribosyl)-5-amino-4-imidazolecarboxamide + L-Glutamate (R04558, EC 4.3.2.10). Catalysed by imidazole glycerol-phosphate synthase subunit HisF: hisF (THI_1118); imidazole glycerol-phosphate synthase subunit HisH: THI_1116.
6. D-erythro-1-(Imidazol-4-yl)glycerol 3-phosphate <=> 3-(Imidazol-4-yl)-2-oxopropyl phosphate. D-erythro-1-(Imidazol-4-yl)glycerol 3-phosphate <=> 3-(Imidazol-4-yl)-2-oxopropyl phosphate + H2O (R03457, EC 4.2.1.19). Catalysed by imidazoleglycerol-phosphate dehydratase: hisB (THI_1115).
7. 3-(Imidazol-4-yl)-2-oxopropyl phosphate <=> L-Histidinol phosphate. L-Histidinol phosphate + 2-Oxoglutarate <=> 3-(Imidazol-4-yl)-2-oxopropyl phosphate + L-Glutamate (R03243, EC 2.6.1.9). Catalysed by histidinol-phosphate aminotransferase: THI_1114, hisC (THI_2304).
8. L-Histidinol phosphate <=> L-Histidinol. L-Histidinol phosphate + H2O <=> L-Histidinol + Orthophosphate (R03013, EC 3.1.3.15). Catalysed by histidinol-phosphatase: THI_1284.
9. L-Histidinol <=> L-Histidinal. L-Histidinol + NAD+ <=> L-Histidinal + NADH + H+ (R03012, EC 1.1.1.23). Catalysed by histidinol dehydrogenase: THI_1113.
10. L-Histidinal <=> L-Histidine. L-Histidinal + H2O + NAD+ <=> L-Histidine + NADH + H+ (R01163, EC 1.1.1.23). Catalysed by histidinol dehydrogenase: THI_1113.

Glycolysis (Embden-Meyerhof pathway), glucose => pyruvate (module M00001, complete in this genome)
1. alpha-D-Glucose <=> alpha-D-Glucose 6-phosphate. ATP + alpha-D-Glucose <=> ADP + alpha-D-Glucose 6-phosphate (R01786, EC 2.7.1.2). Catalysed by glucokinase: glk (THI_0007).
2. alpha-D-Glucose 6-phosphate <=> D-Fructose 6-phosphate (R13199, EC 5.3.1.9). Catalysed by glucose-6-phosphate isomerase: THI_1383.
3. D-Fructose 6-phosphate <=> D-Fructose 1,6-bisphosphate. ATP + D-Fructose 6-phosphate <=> ADP + D-Fructose 1,6-bisphosphate (R00756, EC 2.7.1.11). Catalysed by 6-phosphofructokinase 2: THI_1131.
4. D-Fructose 1,6-bisphosphate <=> Glycerone phosphate + D-Glyceraldehyde 3-phosphate. Reaction R01068 (cbbA1, THI_0524), as in step 5 of module M00165.
5. Glycerone phosphate <=> D-Glyceraldehyde 3-phosphate. Reaction R01015 (tpiA), as in step 4 of module M00165.
6. D-Glyceraldehyde 3-phosphate <=> 3-Phospho-D-glyceroyl phosphate. Reaction R01061 (cbbG), as in step 3 of module M00165.
7. 3-Phospho-D-glyceroyl phosphate <=> 3-Phospho-D-glycerate. Reaction R01512 (cbbKP), as in step 2 of module M00165.
8. 3-Phospho-D-glycerate <=> 2-Phospho-D-glycerate. 2-Phospho-D-glycerate <=> 3-Phospho-D-glycerate (R01518, EC 5.4.2.11). Catalysed by 2,3-bisphosphoglycerate-dependent phosphoglycerate mutase: gpmA (THI_0970); 2,3-bisphosphoglycerate-dependent phosphoglycerate mutase: THI_0268.
9. 2-Phospho-D-glycerate <=> Phosphoenolpyruvate. 2-Phospho-D-glycerate <=> Phosphoenolpyruvate + H2O (R00658, EC 4.2.1.11). Catalysed by enolase 1/2/3: eno1 (THI_0525), eno2 (THI_2130), eno3 (THI_2657).
10. Phosphoenolpyruvate <=> Pyruvate. ATP + Pyruvate <=> ADP + Phosphoenolpyruvate (R00200, EC 2.7.1.40). Catalysed by pyruvate kinase: pykA (THI_1050), THI_2527.

Lysine biosynthesis, succinyl-DAP pathway, aspartate => lysine (module M00016, complete in this genome)
1. L-Aspartate <=> 4-Phospho-L-aspartate. ATP + L-Aspartate <=> ADP + 4-Phospho-L-aspartate (R00480, EC 2.7.2.4). Catalysed by aspartate kinase: ask (THI_0449).
2. 4-Phospho-L-aspartate <=> L-Aspartate 4-semialdehyde. L-Aspartate 4-semialdehyde + Orthophosphate + NADP+ <=> 4-Phospho-L-aspartate + NADPH + H+ (R02291, EC 1.2.1.11). Catalysed by aspartate-semialdehyde dehydrogenase: asd (THI_2703).
3. L-Aspartate 4-semialdehyde <=> (2S,4S)-4-Hydroxy-2,3,4,5-tetrahydrodipicolinate. L-Aspartate 4-semialdehyde + Pyruvate <=> (2S,4S)-4-Hydroxy-2,3,4,5-tetrahydrodipicolinate + H2O (R10147, EC 4.3.3.7). Catalysed by 4-hydroxy-tetrahydrodipicolinate synthase: dapA (THI_1026).
4. (2S,4S)-4-Hydroxy-2,3,4,5-tetrahydrodipicolinate <=> 2,3,4,5-Tetrahydrodipicolinate. 2,3,4,5-Tetrahydrodipicolinate + NAD+ + H2O <=> (2S,4S)-4-Hydroxy-2,3,4,5-tetrahydrodipicolinate + NADH + H+ (R04198, EC 1.17.1.8). Catalysed by 4-hydroxy-tetrahydrodipicolinate reductase: dapB (THI_0039). Alternatively: 2,3,4,5-Tetrahydrodipicolinate + NADP+ + H2O <=> (2S,4S)-4-Hydroxy-2,3,4,5-tetrahydrodipicolinate + NADPH + H+ (R04199, EC 1.17.1.8). Catalysed by 4-hydroxy-tetrahydrodipicolinate reductase: dapB.
5. 2,3,4,5-Tetrahydrodipicolinate <=> N-Succinyl-2-L-amino-6-oxoheptanedioate. Succinyl-CoA + 2,3,4,5-Tetrahydrodipicolinate + H2O <=> CoA + N-Succinyl-2-L-amino-6-oxoheptanedioate (R04365, EC 2.3.1.117). Catalysed by 2,3,4,5-tetrahydropyridine-2,6-dicarboxylate N-succinyltransferase: dapD (THI_2175).
6. N-Succinyl-2-L-amino-6-oxoheptanedioate <=> N-Succinyl-LL-2,6-diaminoheptanedioate. N-Succinyl-LL-2,6-diaminoheptanedioate + 2-Oxoglutarate <=> N-Succinyl-2-L-amino-6-oxoheptanedioate + L-Glutamate (R04475, EC 2.6.1.17). Catalysed by acetylornithine/N-succinyldiaminopimelate aminotransferase: argD (THI_1186); N-succinyldiaminopimelate aminotransferase: dapC (THI_2176).
7. N-Succinyl-LL-2,6-diaminoheptanedioate <=> LL-2,6-Diaminoheptanedioate. N-Succinyl-LL-2,6-diaminoheptanedioate + H2O <=> Succinate + LL-2,6-Diaminoheptanedioate (R02734, EC 3.5.1.18). Catalysed by succinyl-diaminopimelate desuccinylase: dapE (THI_2173), THI_2595.
8. LL-2,6-Diaminoheptanedioate <=> meso-2,6-Diaminoheptanedioate (R02735, EC 5.1.1.7). Catalysed by diaminopimelate epimerase: dapF (THI_2577).
9. meso-2,6-Diaminoheptanedioate <=> L-Lysine. meso-2,6-Diaminoheptanedioate <=> L-Lysine + CO2 (R00451, EC 4.1.1.20). Catalysed by diaminopimelate decarboxylase: lysA (THI_0846).

Deoxyribonucleotide biosynthesis, ADP/GDP/CDP/UDP => dATP/dGTP/dCTP/dUTP (module M00053, complete in this genome)
1. ADP <=> dADP. dADP + Thioredoxin disulfide + H2O <=> Thioredoxin + ADP (R02017, EC 1.17.4.1). Catalysed by ribonucleoside-diphosphate reductase alpha chain: THI_0572, THI_0648; ribonucleoside-diphosphate reductase beta chain: THI_0650.
2. dADP <=> dATP. ATP + dADP <=> ADP + dATP (R01137, EC 2.7.4.6). Catalysed by nucleoside-diphosphate kinase: ndk (THI_2202).
3. New starting compound: GDP <=> dGDP. dGDP + Thioredoxin disulfide + H2O <=> GDP + Thioredoxin (R02019, EC 1.17.4.1). Catalysed by ribonucleoside-diphosphate reductase alpha chain: THI_0572, THI_0648; ribonucleoside-diphosphate reductase beta chain: THI_0650.
4. dGDP <=> dGTP. ATP + dGDP <=> ADP + dGTP (R01857, EC 2.7.4.6). Catalysed by nucleoside-diphosphate kinase: ndk.
5. New starting compound: CDP <=> dCDP. dCDP + Thioredoxin disulfide + H2O <=> Thioredoxin + CDP (R02024, EC 1.17.4.1). Catalysed by ribonucleoside-diphosphate reductase alpha chain: THI_0572, THI_0648; ribonucleoside-diphosphate reductase beta chain: THI_0650.
6. dCDP <=> dCTP. ATP + dCDP <=> ADP + dCTP (R02326, EC 2.7.4.6). Catalysed by nucleoside-diphosphate kinase: ndk.
7. New starting compound: UDP <=> dUDP. dUDP + Thioredoxin disulfide + H2O <=> Thioredoxin + UDP (R02018, EC 1.17.4.1). Catalysed by ribonucleoside-diphosphate reductase alpha chain: THI_0572, THI_0648; ribonucleoside-diphosphate reductase beta chain: THI_0650.
8. dUDP <=> dUTP. ATP + dUDP <=> ADP + dUTP (R02331, EC 2.7.4.6). Catalysed by nucleoside-diphosphate kinase: ndk.

Shikimate pathway, phosphoenolpyruvate + erythrose-4P => chorismate (module M00022, complete in this genome)
1. Phosphoenolpyruvate + D-Erythrose 4-phosphate <=> 2-Dehydro-3-deoxy-D-arabino-heptonate 7-phosphate. Phosphoenolpyruvate + D-Erythrose 4-phosphate + H2O <=> 2-Dehydro-3-deoxy-D-arabino-heptonate 7-phosphate + Orthophosphate (R01826, EC 2.5.1.54). Catalysed by 3-deoxy-7-phosphoheptulonate synthase: aroG1 (THI_0369), aroG2 (THI_3332), aroG3 (THI_3415).
2. 2-Dehydro-3-deoxy-D-arabino-heptonate 7-phosphate <=> 3-Dehydroquinate. 2-Dehydro-3-deoxy-D-arabino-heptonate 7-phosphate <=> 3-Dehydroquinate + Orthophosphate (R03083, EC 4.2.3.4). Catalysed by 3-dehydroquinate synthase: aroB (THI_0856).
3. 3-Dehydroquinate <=> 3-Dehydroshikimate. 3-Dehydroquinate <=> 3-Dehydroshikimate + H2O (R03084, EC 4.2.1.10). Catalysed by 3-dehydroquinate dehydratase II: qutE (THI_2759).
4. 3-Dehydroshikimate <=> Shikimate. Shikimate + NADP+ <=> 3-Dehydroshikimate + NADPH + H+ (R02413, EC 1.1.1.25). Catalysed by shikimate dehydrogenase: aroE (THI_2933).
5. Shikimate <=> Shikimate 3-phosphate. ATP + Shikimate <=> ADP + Shikimate 3-phosphate (R02412, EC 2.7.1.71). Catalysed by shikimate kinase: aroK (THI_0855).
6. Shikimate 3-phosphate <=> 5-O-(1-Carboxyvinyl)-3-phosphoshikimate. Phosphoenolpyruvate + Shikimate 3-phosphate <=> Orthophosphate + 5-O-(1-Carboxyvinyl)-3-phosphoshikimate (R03460, EC 2.5.1.19). Catalysed by 3-phosphoshikimate 1-carboxyvinyltransferase: THI_2302.
7. 5-O-(1-Carboxyvinyl)-3-phosphoshikimate <=> Chorismate. 5-O-(1-Carboxyvinyl)-3-phosphoshikimate <=> Chorismate + Orthophosphate (R01714, EC 4.2.3.5). Catalysed by chorismate synthase: aroC (THI_2952).

UDP-MurNAc biosynthesis, Fru-6P => UDP-MurNAc (module M00995, complete in this genome)
1. D-Fructose 6-phosphate <=> D-Glucosamine 6-phosphate. L-Glutamine + D-Fructose 6-phosphate <=> L-Glutamate + D-Glucosamine 6-phosphate (R00768, EC 2.6.1.16). Catalysed by glutamine---fructose-6-phosphate transaminase (isomerizing): glmS (THI_0724).
2. D-Glucosamine 6-phosphate <=> alpha-D-Glucosamine 1-phosphate. alpha-D-Glucosamine 1-phosphate <=> D-Glucosamine 6-phosphate (R02060, EC 5.4.2.10). Catalysed by phosphoglucosamine mutase: glmM (THI_2145).
3. alpha-D-Glucosamine 1-phosphate <=> N-Acetyl-alpha-D-glucosamine 1-phosphate. Acetyl-CoA + alpha-D-Glucosamine 1-phosphate <=> CoA + N-Acetyl-alpha-D-glucosamine 1-phosphate (R05332, EC 2.3.1.157). Catalysed by bifunctional UDP-N-acetylglucosamine pyrophosphorylase / glucosamine-1-phosphate N-acetyltransferase: glmU (THI_0726).
4. N-Acetyl-alpha-D-glucosamine 1-phosphate <=> UDP-N-acetyl-alpha-D-glucosamine. UTP + N-Acetyl-alpha-D-glucosamine 1-phosphate <=> Diphosphate + UDP-N-acetyl-alpha-D-glucosamine (R00416, EC 2.7.7.23). Catalysed by bifunctional UDP-N-acetylglucosamine pyrophosphorylase / glucosamine-1-phosphate N-acetyltransferase: glmU.
5. UDP-N-acetyl-alpha-D-glucosamine <=> UDP-N-acetyl-3-(1-carboxyvinyl)-D-glucosamine. Phosphoenolpyruvate + UDP-N-acetyl-alpha-D-glucosamine <=> UDP-N-acetyl-3-(1-carboxyvinyl)-D-glucosamine + Orthophosphate (R00660, EC 2.5.1.7). Catalysed by UDP-N-acetylglucosamine 1-carboxyvinyltransferase: murA (THI_1111).
6. UDP-N-acetyl-3-(1-carboxyvinyl)-D-glucosamine <=> UDP-N-acetylmuramate. UDP-N-acetylmuramate + NAD+ <=> UDP-N-acetyl-3-(1-carboxyvinyl)-D-glucosamine + NADH + H+ (R03191, EC 1.3.1.98). Catalysed by UDP-N-acetylmuramate dehydrogenase: murB (THI_1667). Alternatively: UDP-N-acetylmuramate + NADP+ <=> UDP-N-acetyl-3-(1-carboxyvinyl)-D-glucosamine + NADPH + H+ (R03192, EC 1.3.1.98). Catalysed by UDP-N-acetylmuramate dehydrogenase: murB.

Methylcitrate cycle (module M00982, complete in this genome)
1. Oxaloacetate + Propanoyl-CoA <=> 2-Methylcitrate. 2-Methylcitrate + CoA <=> Propanoyl-CoA + Oxaloacetate + H2O (R00931, EC 2.3.3.5). Catalysed by 2-methylcitrate synthase: prpC.
2. 2-Methylcitrate <=> 2-Methyl-trans-aconitate. Reaction R11263. No gene is listed for this step.
3. 2-Methyl-trans-aconitate <=> (Z)-But-2-ene-1,2,3-tricarboxylate. Reaction R11264. No gene is listed for this step.
Alternative to steps 2-3: 2-Methylcitrate <=> (Z)-But-2-ene-1,2,3-tricarboxylate. 2-Methylcitrate <=> (Z)-But-2-ene-1,2,3-tricarboxylate + H2O (R04424, EC 4.2.1.79). Catalysed by 2-methylcitrate dehydratase: prpD (THI_2721).
4. (Z)-But-2-ene-1,2,3-tricarboxylate <=> (2S,3R)-3-Hydroxybutane-1,2,3-tricarboxylate. (2S,3R)-3-Hydroxybutane-1,2,3-tricarboxylate <=> (Z)-But-2-ene-1,2,3-tricarboxylate + H2O (R04425, EC 4.2.1.99). Catalysed by aconitate hydratase A / 2-methylisocitrate dehydratase: acnA.
5. (2S,3R)-3-Hydroxybutane-1,2,3-tricarboxylate <=> Succinate. (2S,3R)-3-Hydroxybutane-1,2,3-tricarboxylate <=> Pyruvate + Succinate (R00409, EC 4.1.3.30). Catalysed by isocitrate/methylisocitrate lyase: aceA (THI_1747); methylisocitrate lyase: prpB (THI_2718).
6. Succinate <=> Fumarate. Reaction R02164 (sdhA, sdhB, THI_2715, THI_2714), as in step 8 of module M00009.
7. Fumarate <=> (S)-Malate. Reaction R01082 (THI_2399, fumC), as in step 9 of module M00009.
8. (S)-Malate <=> Oxaloacetate. Reaction R00342 (mdh), as in step 10 of module M00009.

Tryptophan biosynthesis, chorismate => tryptophan (module M00023, complete in this genome)
1. Chorismate <=> Anthranilate. Chorismate + Ammonia <=> Anthranilate + Pyruvate + H2O (R00985, EC 4.1.3.27). Catalysed by anthranilate synthase component I: trpE (THI_3731); anthranilate synthase component II: trpG (THI_3730). Alternatively: Chorismate + L-Glutamine <=> Anthranilate + Pyruvate + L-Glutamate (R00986, EC 4.1.3.27). Catalysed by anthranilate synthase component I: trpE; anthranilate synthase component II: trpG.
2. Anthranilate <=> N-(5-Phospho-D-ribosyl)anthranilate. N-(5-Phospho-D-ribosyl)anthranilate + Diphosphate <=> Anthranilate + 5-Phospho-alpha-D-ribose 1-diphosphate (R01073, EC 2.4.2.18). Catalysed by anthranilate phosphoribosyltransferase: trpD (THI_3729).
3. N-(5-Phospho-D-ribosyl)anthranilate <=> 1-(2-Carboxyphenylamino)-1-deoxy-D-ribulose 5-phosphate (R03509, EC 5.3.1.24). Catalysed by phosphoribosylanthranilate isomerase: trpF (THI_2700).
4. 1-(2-Carboxyphenylamino)-1-deoxy-D-ribulose 5-phosphate <=> Indoleglycerol phosphate. 1-(2-Carboxyphenylamino)-1-deoxy-D-ribulose 5-phosphate <=> Indoleglycerol phosphate + CO2 + H2O (R03508, EC 4.1.1.48). Catalysed by indole-3-glycerol phosphate synthase: trpC (THI_3728).
5. Indoleglycerol phosphate <=> L-Tryptophan. L-Serine + Indoleglycerol phosphate <=> L-Tryptophan + D-Glyceraldehyde 3-phosphate + H2O (R02722, EC 4.2.1.20). Catalysed by tryptophan synthase alpha chain: trpA (THI_2698); tryptophan synthase beta chain: trpB (THI_1753), trpB (THI_2699).

Pyrimidine degradation, uracil => beta-alanine, thymine => 3-aminoisobutanoate (module M00046, complete in this genome)
1. Uracil <=> 5,6-Dihydrouracil. 5,6-Dihydrouracil + NAD+ <=> Uracil + NADH + H+ (R00977, EC 1.3.1.1). Catalysed by dihydropyrimidine dehydrogenase (NAD+) subunit PreT: THI_3628; dihydropyrimidine dehydrogenase (NAD+) subunit PreA: pydA (THI_3627).
2. 5,6-Dihydrouracil <=> 3-Ureidopropionate. 5,6-Dihydrouracil + H2O <=> 3-Ureidopropionate (R02269, EC 3.5.2.2). Catalysed by dihydropyrimidinase: dht (THI_3626).
3. 3-Ureidopropionate <=> beta-Alanine. 3-Ureidopropionate + H2O <=> beta-Alanine + CO2 + Ammonia (R00905, EC 3.5.1.6). Catalysed by beta-ureidopropionase / N-carbamoyl-L-amino-acid hydrolase: THI_2594, atcC (THI_3625).
4. New starting compound: Thymine <=> (R)-5,6-Dihydrothymine. (R)-5,6-Dihydrothymine + NAD+ <=> Thymine + NADH + H+ (R11026, EC 1.3.1.1). Catalysed by dihydropyrimidine dehydrogenase (NAD+) subunit PreT: THI_3628; dihydropyrimidine dehydrogenase (NAD+) subunit PreA: pydA.
5. (R)-5,6-Dihydrothymine <=> (R)-3-Ureidoisobutyrate. (R)-5,6-Dihydrothymine + H2O <=> (R)-3-Ureidoisobutyrate (R03055, EC 3.5.2.2). Catalysed by dihydropyrimidinase: dht.
6. (R)-3-Ureidoisobutyrate <=> (R)-3-Amino-2-methylpropanoate. (R)-3-Ureidoisobutyrate + H2O <=> (R)-3-Amino-2-methylpropanoate + CO2 + Ammonia (R04666, EC 3.5.1.6). Catalysed by beta-ureidopropionase / N-carbamoyl-L-amino-acid hydrolase: THI_2594, atcC.

Glyoxylate cycle (module M00012, complete in this genome)
1. Acetyl-CoA + Oxaloacetate <=> Citrate. Reaction R00351 (gltA, prpC), as in step 1 of module M00009.
2. Citrate <=> cis-Aconitate. Reaction R01325 (acnA), as in step 2 of module M00009.
3. cis-Aconitate <=> Isocitrate. Reaction R01900 (acnA), as in step 2 of module M00009.
4. Isocitrate <=> Glyoxylate. Isocitrate <=> Succinate + Glyoxylate (R00479, EC 4.1.3.1). Catalysed by isocitrate/methylisocitrate lyase: aceA.
5. Acetyl-CoA + Glyoxylate <=> (S)-Malate. (S)-Malate + CoA <=> Acetyl-CoA + H2O + Glyoxylate (R00472, EC 2.3.3.9). Catalysed by malate synthase: aceB (THI_3344).
6. (S)-Malate <=> Oxaloacetate. Reaction R00342 (mdh), as in step 10 of module M00009.

NAD biosynthesis, aspartate => quinolinate => NAD (module M00115, complete in this genome)
1. L-Aspartate <=> Iminoaspartate. L-Aspartate + Oxygen <=> Iminoaspartate + Hydrogen peroxide (R00481, EC 1.4.3.16). Catalysed by L-aspartate oxidase: nadB (THI_1217).
2. Iminoaspartate <=> Quinolinate. Quinolinate + 2 H2O + Orthophosphate <=> Iminoaspartate + Glycerone phosphate (R04292, EC 2.5.1.72). Catalysed by quinolinate synthase: nadA (THI_1152).
3. Quinolinate <=> Nicotinate D-ribonucleotide. Nicotinate D-ribonucleotide + Diphosphate + CO2 <=> Quinolinate + 5-Phospho-alpha-D-ribose 1-diphosphate (R03348, EC 2.4.2.19). Catalysed by nicotinate-nucleotide pyrophosphorylase (carboxylating): nadC (THI_1151).
4. Nicotinate D-ribonucleotide <=> Deamino-NAD+. ATP + Nicotinate D-ribonucleotide <=> Diphosphate + Deamino-NAD+ (R03005, EC 2.7.7.18). Catalysed by nicotinate-nucleotide adenylyltransferase: THI_2744.
5. Deamino-NAD+ <=> NAD+. ATP + Deamino-NAD+ + Ammonia <=> AMP + Diphosphate + NAD+ (R00189, EC 6.3.1.5). Catalysed by NAD+ synthase: THI_1810. Alternatively: ATP + Deamino-NAD+ + L-Glutamine + H2O <=> AMP + Diphosphate + NAD+ + L-Glutamate (R00257, EC 6.3.5.1). Catalysed by NAD+ synthase (glutamine-hydrolysing): nadE (THI_2207).

Threonine biosynthesis, aspartate => homoserine => threonine (module M00018, complete in this genome)
1. L-Aspartate <=> 4-Phospho-L-aspartate. Reaction R00480 (ask), as in step 1 of module M00016.
2. 4-Phospho-L-aspartate <=> L-Aspartate 4-semialdehyde. Reaction R02291 (asd), as in step 2 of module M00016.
3. L-Aspartate 4-semialdehyde <=> L-Homoserine. L-Homoserine + NAD+ <=> L-Aspartate 4-semialdehyde + NADH + H+ (R01773, EC 1.1.1.3). Catalysed by homoserine dehydrogenase: hom (THI_2442). Alternatively: L-Homoserine + NADP+ <=> L-Aspartate 4-semialdehyde + NADPH + H+ (R01775, EC 1.1.1.3). Catalysed by homoserine dehydrogenase: hom.
4. L-Homoserine <=> O-Phospho-L-homoserine. ATP + L-Homoserine <=> ADP + O-Phospho-L-homoserine (R01771, EC 2.7.1.39). Catalysed by homoserine kinase type II: THI_1570.
5. O-Phospho-L-homoserine <=> L-Threonine. O-Phospho-L-homoserine + H2O <=> L-Threonine + Orthophosphate (R01466, EC 4.2.3.1). Catalysed by threonine synthase: thrC (THI_2441).

Pyrimidine deoxyribonucleotide biosynthesis, UDP => dTTP (module M00938, complete in this genome)
1. UDP <=> dUDP. Reaction R02018 (THI_0572, THI_0648, THI_0650), as in step 7 of module M00053.
2. dUDP <=> dUTP. Reaction R02331 (ndk), as in step 8 of module M00053.
3. dUTP <=> dUMP. dUTP + H2O <=> dUMP + Diphosphate (R02100, EC 3.6.1.23). Catalysed by dUTP diphosphatase: dut (THI_1020).
4. dUMP <=> dTMP. dUMP + 5,10-Methylenetetrahydrofolate <=> Dihydrofolate + dTMP (R02101, EC 2.1.1.45). Catalysed by thymidylate synthase: thyA (THI_1752).
5. dTMP <=> dTDP. ATP + dTMP <=> ADP + dTDP (R02094, EC 2.7.4.9). Catalysed by dTMP kinase: THI_1878.
6. dTDP <=> dTTP. ATP + dTDP <=> ADP + dTTP (R02093, EC 2.7.4.6). Catalysed by nucleoside-diphosphate kinase: ndk.

Adenine ribonucleotide degradation, AMP => Urate (module M00958, complete in this genome)
1. AMP <=> IMP. Reaction R00181. No gene is listed for this step.
2. IMP <=> Inosine. IMP + H2O <=> Inosine + Orthophosphate (R01126, EC 3.1.3.5). Catalysed by 5'-nucleotidase: THI_3315; 5'/3'-nucleotidase: surE (THI_0420).
3. From the substrate of step 1: AMP <=> Adenosine. AMP + H2O <=> Adenosine + Orthophosphate (R00183, EC 3.1.3.5). Catalysed by 5'-nucleotidase: THI_3315; 5'/3'-nucleotidase: surE.
4. Adenosine <=> Inosine. Adenosine + H2O <=> Inosine + Ammonia (R01560, EC 3.5.4.4). Catalysed by purine-nucleoside/S-methyl-5'-thioadenosine phosphorylase / adenosine deaminase: THI_1638.
5. Inosine <=> Hypoxanthine. Inosine + Orthophosphate <=> Hypoxanthine + alpha-D-Ribose 1-phosphate (R01863, EC 2.4.2.1). Catalysed by purine-nucleoside/S-methyl-5'-thioadenosine phosphorylase / adenosine deaminase: THI_1638; purine/pyrimidine-nucleoside phosphorylase: THI_2571.
6. Hypoxanthine <=> Xanthine. Hypoxanthine + NAD+ + H2O <=> Xanthine + NADH + H+ (R01768, EC 1.17.1.4). Catalysed by xanthine dehydrogenase small subunit: xdhA (THI_1769); xanthine dehydrogenase large subunit: xdhB (THI_1768).
7. Xanthine <=> Urate. Xanthine + NAD+ + H2O <=> Urate + NADH + H+ (R02103, EC 1.17.1.4). Catalysed by xanthine dehydrogenase small subunit: xdhA; xanthine dehydrogenase large subunit: xdhB.

Ornithine biosynthesis, glutamate => ornithine (module M00028, complete in this genome)
1. L-Glutamate <=> N-Acetyl-L-glutamate. Acetyl-CoA + L-Glutamate <=> CoA + N-Acetyl-L-glutamate (R00259, EC 2.3.1.1). Catalysed by glutamate N-acetyltransferase / amino-acid N-acetyltransferase: argJ (THI_0411); amino-acid N-acetyltransferase: argA (THI_1350).
2. N-Acetyl-L-glutamate <=> N-Acetyl-L-glutamate 5-phosphate. ATP + N-Acetyl-L-glutamate <=> ADP + N-Acetyl-L-glutamate 5-phosphate (R02649, EC 2.7.2.8). Catalysed by acetylglutamate kinase: argB (THI_0675).
3. N-Acetyl-L-glutamate 5-phosphate <=> N-Acetyl-L-glutamate 5-semialdehyde. N-Acetyl-L-glutamate 5-semialdehyde + Orthophosphate + NADP+ <=> N-Acetyl-L-glutamate 5-phosphate + NADPH + H+ (R03443, EC 1.2.1.38). Catalysed by N-acetyl-gamma-glutamyl-phosphate reductase: argC (THI_0096).
4. N-Acetyl-L-glutamate 5-semialdehyde <=> N-Acetylornithine. N-Acetylornithine + 2-Oxoglutarate <=> N-Acetyl-L-glutamate 5-semialdehyde + L-Glutamate (R02283, EC 2.6.1.11). Catalysed by acetylornithine/N-succinyldiaminopimelate aminotransferase: argD.
5. N-Acetylornithine <=> L-Ornithine. N-Acetylornithine + L-Glutamate <=> L-Ornithine + N-Acetyl-L-glutamate (R02282, EC 2.3.1.35). Catalysed by glutamate N-acetyltransferase / amino-acid N-acetyltransferase: argJ.

Guanine ribonucleotide biosynthesis, IMP => GDP,GTP (module M00050, complete in this genome)
1. IMP <=> Xanthosine 5'-phosphate. IMP + NAD+ + H2O <=> Xanthosine 5'-phosphate + NADH + H+ (R01130, EC 1.1.1.205). Catalysed by IMP dehydrogenase: guaB (THI_2184).
2. Xanthosine 5'-phosphate <=> GMP. ATP + Xanthosine 5'-phosphate + Ammonia <=> AMP + Diphosphate + GMP (R01230, EC 6.3.5.2). Catalysed by GMP synthase (glutamine-hydrolysing): guaA (THI_2183). Alternatively: ATP + Xanthosine 5'-phosphate + L-Glutamine + H2O <=> AMP + Diphosphate + GMP + L-Glutamate (R01231, EC 6.3.5.2). Catalysed by GMP synthase (glutamine-hydrolysing): guaA.
3. GMP <=> GDP. ATP + GMP <=> ADP + GDP (R00332, EC 2.7.4.8). Catalysed by guanylate kinase: gmk (THI_3195).
4. GDP <=> GTP. ATP + GDP <=> ADP + GTP (R00330, EC 2.7.4.6). Catalysed by nucleoside-diphosphate kinase: ndk.

Pyrimidine ribonucleotide biosynthesis, UMP => UDP/UTP,CDP/CTP (module M00052, complete in this genome)
1. UMP <=> UDP. ATP + UMP <=> ADP + UDP (R00158, EC 2.7.4.22). Catalysed by uridylate kinase: pyrH (THI_2470).
2. UDP <=> UTP. ATP + UDP <=> ADP + UTP (R00156, EC 2.7.4.6). Catalysed by nucleoside-diphosphate kinase: ndk.
3. UTP <=> CTP. ATP + UTP + Ammonia <=> ADP + Orthophosphate + CTP (R00571, EC 6.3.4.2). Catalysed by CTP synthase: pyrG (THI_2654). Alternatively: ATP + UTP + L-Glutamine + H2O <=> ADP + Orthophosphate + CTP + L-Glutamate (R00573, EC 6.3.4.2). Catalysed by CTP synthase: pyrG.
4. CTP <=> CDP. ATP + CDP <=> ADP + CTP (R00570, EC 2.7.4.6). Catalysed by nucleoside-diphosphate kinase: ndk.

ADP-LDmanHep biosynthesis, sedoheptulose-7P => ADP-LDmanHep (module M00064, complete in this genome)
1. Sedoheptulose 7-phosphate <=> D-glycero-beta-D-manno-Heptose 7-phosphate (R05645, EC 5.3.1.28). Catalysed by D-sedoheptulose 7-phosphate isomerase: diaA (THI_0556).
2. D-glycero-beta-D-manno-Heptose 7-phosphate <=> D-glycero-beta-D-manno-Heptose 1,7-bisphosphate. ATP + D-glycero-beta-D-manno-Heptose 7-phosphate <=> ADP + D-glycero-beta-D-manno-Heptose 1,7-bisphosphate (R05646, EC 2.7.1.167). Catalysed by D-glycero-beta-D-manno-heptose-7-phosphate kinase: THI_1291.
3. D-glycero-beta-D-manno-Heptose 1,7-bisphosphate <=> D-glycero-beta-D-manno-Heptose 1-phosphate. D-glycero-beta-D-manno-Heptose 1,7-bisphosphate + H2O <=> D-glycero-beta-D-manno-Heptose 1-phosphate + Orthophosphate (R05647, EC 3.1.3.82). Catalysed by D-glycero-D-manno-heptose 1,7-bisphosphate phosphatase: gmhB (THI_0025).
4. D-glycero-beta-D-manno-Heptose 1-phosphate <=> ADP-D-glycero-beta-D-manno-heptose. ATP + D-glycero-beta-D-manno-Heptose 1-phosphate <=> Diphosphate + ADP-D-glycero-beta-D-manno-heptose (R05644, EC 2.7.7.70). Catalysed by D-glycero-beta-D-manno-heptose 1-phosphate adenylyltransferase: THI_2897.
5. ADP-D-glycero-beta-D-manno-heptose <=> ADP-L-glycero-beta-D-manno-heptose (R05176, EC 5.1.3.20). Catalysed by ADP-L-glycero-D-manno-heptose 6-epimerase: hldD (THI_1292).

Histidine degradation, histidine => N-formiminoglutamate => glutamate (module M00045, complete in this genome)
1. L-Histidine <=> Urocanate. L-Histidine <=> Urocanate + Ammonia (R01168, EC 4.3.1.3). Catalysed by histidine ammonia-lyase: hutH (THI_0804).
2. Urocanate <=> 4-Imidazolone-5-propanoate. 4-Imidazolone-5-propanoate <=> Urocanate + H2O (R02914, EC 4.2.1.49). Catalysed by urocanate hydratase: hutU (THI_0805).
